Transport, extracellular in Bacillus subtilis subsp. subtilis str. 168
Subsystem of al1.chip4-batch8.240401_constrained (YahyaFarooqi/AntiGEM), a genome-scale metabolic model of Bacillus subtilis subsp. subtilis str. 168. It holds 9 reactions and 6 genes.
The model file names no subsystems; reactions are grouped by the subsystem or pathway that their identifiers have in BiGG, VMH, KEGG or MetaCyc, so a group may be only a fragment of its pathway.

1. Acetate reversible transport via proton symport (ACt2r)
   Acetate [cytosol] + H+ [cytosol] → Acetate [extracellular space] + H+ [extracellular space]

2. CO2 transporter via diffusion (CO2t)
   CO2 [cytosol] → CO2 [extracellular space]

3. Citrate reversible transport via symport (CITt2r)
   Citrate [extracellular space] + H+ [extracellular space] ⇌ Citrate [cytosol] + H+ [cytosol]
   Genes: cimH [BSU38770] or yraO [BSU26860]

4. Glycine reversible transport via proton symport (GLYt2r)
   Glycine [cytosol] + H+ [cytosol] → Glycine [extracellular space] + H+ [extracellular space]

5. H2O transport via diffusion (H2Ot)
   H2O [cytosol] → H2O [extracellular space]

6. Glycolate transport via proton symport, reversible (GLYCLTt2r)
   Glycolate [cytosol] + H+ [cytosol] → Glycolate [extracellular space] + H+ [extracellular space]
   Genes: lctP [BSU03060] or lutP [BSU34190]

7. O2 transport  diffusion (O2t)
   O2 [extracellular space] → O2 [cytosol]

8. Ammonia reversible transport (NH4t)
   Ammonium [extracellular space] ⇌ Ammonium [cytosol]
   Genes: amtB [BSU36510]

9. Phosphate reversible transport via symport (PIt2r)
   H+ [extracellular space] + Phosphate [extracellular space] → H+ [cytosol] + Phosphate [cytosol]
   Genes: pitB [BSU12840]

Genes: cimH, yraO, lctP, lutP, amtB, pitB